Valine, leucine and isoleucine degradation in an organism or community that the file does not name
Subsystem of 1496.3136.PATRIC.KEGGprot.bhi (csbl/cdifficile_diet_interactions), a genome-scale metabolic model of an organism or community that the file does not name. It holds 6 reactions and 3 genes.
The model file names no subsystems; reactions are grouped by the subsystem or pathway that their identifiers have in BiGG, VMH, KEGG or MetaCyc, so a group may be only a fragment of its pathway.
Gene identifiers with a prefix, such as cdc:CD196_2070, appear to be sequence matches in KEGG and can belong to other species.

1. (S)-Methylmalonate semialdehyde:NAD+ oxidoreductase, EC 1.2.1.3
   3-Oxo-2-methylpropanoate + H2O + NAD <-> Methylmalonate + NADH + 2 H+  (cytosol)
   Genes: cdc:CD196_2070

2. Isovaleryl-Coa Dehydrogenase, EC 1.3.8.4, 1.3.99.10, 1.3.99.3
   Isovaleryl-CoA + FAD <-> Dimethylacryloyl-CoA + FADH2  (cytosol)
   Genes: psyt:DSAG12_01122

3. 3-methyl-2-oxobutanoate dehydrogenase, 4-Methyl-2-oxopentanoate transforming, EC 1.2.4.4
   4MOP + TPP + H+ <-> 3-Methyl-1-hydroxybutyl-TPP + CO2  (cytosol)
   Genes: vbs:EGM51_15505

4. 3-methyl-2-oxobutanoate dehydrogenase, 3-Methyl-2-oxopentanoate transforming, EC 1.2.4.4
   TPP + H+ + 3MOP <-> 2-Methyl-1-hydroxybutyl-TPP + CO2  (cytosol)
   Genes: vbs:EGM51_15505

5. 3-methyl-2-oxobutanoate dehydrogenase, 2-Methyl-1-hydroxypropyl-ThPP transforming, EC 1.2.4.4
   2-Methyl-1-hydroxypropyl-TPP + Lipoamide <-> TPP + S-(2-Methylpropionyl)-dihydrolipoamide  (cytosol)
   Genes: vbs:EGM51_15505

6. 3-methyl-2-oxobutanoate dehydrogenase, EC 1.2.4.4
   TPP + H+ + 3-Methyl-2-oxobutanoate <-> CO2 + 2-Methyl-1-hydroxypropyl-TPP  (cytosol)
   Genes: vbs:EGM51_15505

Genes: cdc:CD196_2070, vbs:EGM51_15505, psyt:DSAG12_01122